Fructose and mannose metabolism in Akkermansia muciniphila
Subsystem of Akkermansia muciniphila ATCC BAA 835 (maitevs/proyecto_redes), a genome-scale metabolic model of Akkermansia muciniphila. It holds 4 reactions and 5 genes.
The model file names no subsystems; reactions are grouped by the subsystem or pathway that their identifiers have in BiGG, VMH, KEGG or MetaCyc, so a group may be only a fragment of its pathway.

- GDP-4-dehydro-6-deoxy-alpha-D-mannose(2-) + Proton + Nicotinamide adenine dinucleotide phosphate - reduced => GDP-L-fucose(2-) + Nicotinamide adenine dinucleotide phosphate in the cytosol. GDP-L-Fucose Synthase (EC 1.1.1.271), encoded by 349741.23.peg.1472.
- Nicotinamide adenine dinucleotide + D-glucitol => D-Fructose + Proton + Nicotinamide adenine dinucleotide - reduced in the cytosol. D-Sorbitol Dehydrogenase (D-Fructose Producing) (EC 1.1.1.14, 1.1.1.15), encoded by 349741.23.peg.2519.
- Water + Mannotriose (beta-1,4) <=> D-Galactose + Melibiose in the cytosol. Alpha-galactosidase (EC 3.2.1.22), encoded by 349741.23.peg.1011 or 349741.23.peg.1401.
- D-Fructose 1-phosphate <=> Dihydroxyacetone phosphate + D-Glyceraldehyde in the cytosol. D-Fructose 1-Phosphate D-Glyceraldehyde-3-Phosphate-Lyase (EC 4.1.2.13), encoded by 349741.23.peg.847.

Genes: 349741.23.peg.1472, 349741.23.peg.2519, 349741.23.peg.1011, 349741.23.peg.1401, 349741.23.peg.847